# Cardiolipin Biosynthesis CL(18:1(11Z)/18:2(9Z,12Z)/18:1(9Z)/22:6(4Z,7Z,10Z,13Z,16Z,19Z)) (SMP0028686, PW029563)

Organism: Homo sapiens
Category: Metabolite Pathway / Metabolic

## Summary
Cardiolipin (CL) is an important component of the inner mitochondrial membrane where it constitutes about 20% of the total lipid composition. It is essential for the optimal function of numerous enzymes that are involved in mitochondrial energy metabolism. (Wikipedia) Cardiolipin biosynthesis occurs mainly in the mitochondria, but there also exists an alternative synthesis route for CDP-diacylglycerol that takes place in the endoplasmic reticulum. This second route may supplement this pathway. All membrane-localized enzymes are coloured dark green in the image. First, dihydroxyacetone phosphate (or glycerone phosphate) from glycolysis is used by the cytosolic enzyme glycerol-3-phosphate dehydrogenase [NAD(+)] to synthesize sn-glycerol 3-phosphate. Second, the mitochondrial outer membrane enzyme glycerol-3-phosphate acyltransferase esterifies an acyl-group to the sn-1 position of sn-glycerol 3-phosphate to form 1-acyl-sn-glycerol 3-phosphate (lysophosphatidic acid or LPA). Third, the enzyme 1-acyl-sn-glycerol-3-phosphate acyltransferase converts LPA into phosphatidic acid (PA or 1,2-diacyl-sn-glycerol 3-phosphate) by esterifying an acyl-group to the sn-2 position of the glycerol backbone. PA is then transferred to the inner mitochondrial membrane to continue cardiolipin synthesis. Fourth, magnesium-dependent phosphatidate cytidylyltransferase catalyzes the conversion of PA into CDP-diacylglycerol. Fifth, CDP-diacylglycerol--glycerol-3-phosphate 3-phosphatidyltransferase synthesizes phosphatidylglycerophosphate (PGP). Sixth, phosphatidylglycerophosphatase and protein-tyrosine phosphatase dephosphorylates PGP to form phosphatidylglycerol (PG). Last, cardiolipin synthase catalyzes the synthesis of cardiolipin by transferring a phosphatidyl group from a second CDP-diacylglycerol to PG. It requires a divalent metal cation cofactor.

## Reactions
1. NADH + Dihydroxyacetone phosphate + Hydrogen Ion => NAD + Glycerol 3-phosphate; enzyme: Glycerol-3-phosphate dehydrogenase [NAD(+)], cytoplasmic (GPD1)
2. Glycerol 3-phosphate + cis-Vaccenoyl-CoA => Coenzyme A + LPA(18:1(11Z)/0:0); enzyme: Glycerol-3-phosphate acyltransferase 1, mitochondrial (GPAM)
3. Linoleoyl-CoA + LPA(18:1(11Z)/0:0) => Coenzyme A + PA(18:1(11Z)/18:2(9Z,12Z)); enzyme: 1-acyl-sn-glycerol-3-phosphate acyltransferase epsilon (AGPAT5)
4. PA(18:1(11Z)/18:2(9Z,12Z)) + Cytidine triphosphate => CDP-DG(18:1(11Z)/18:2(9Z,12Z)) + Pyrophosphate; enzyme: Phosphatidate cytidylyltransferase 2 (CDS2); EC 2.7.7.41
5. CDP-DG(18:1(11Z)/18:2(9Z,12Z)) + Glycerol 3-phosphate => Cytidine monophosphate + PGP(18:1(11Z)/18:2(9Z,12Z)); enzyme: CDP-diacylglycerol--glycerol-3-phosphate 3-phosphatidyltransferase, mitochondrial (PGS1); EC 2.7.8.5
6. PGP(18:1(11Z)/18:2(9Z,12Z)) + Water => PG(18:1(11Z)/18:2(9Z,12Z)) + Phosphate; enzyme: Phosphatidylglycerophosphatase and protein-tyrosine phosphatase 1 (PTPMT1)
7. CDP-DG(18:1(9Z)/22:6(4Z,7Z,10Z,13Z,16Z,19Z)) + PG(18:1(11Z)/18:2(9Z,12Z)) => Cytidine monophosphate + CL(18:1(11Z)/18:2(9Z,12Z)/18:1(9Z)/22:6(4Z,7Z,10Z,13Z,16Z,19Z)); enzyme: Cardiolipin synthase (CRLS1)

## Linked pathways
Glycolysis via Dihydroxyacetone phosphate

## Proteins
Phosphatidate cytidylyltransferase 2 (CDS2, O95674); Cardiolipin synthase (CRLS1, Q9UJA2); CDP-diacylglycerol--glycerol-3-phosphate 3-phosphatidyltransferase, mitochondrial (PGS1, Q32NB8); Glycerol-3-phosphate acyltransferase 1, mitochondrial (GPAM, Q9HCL2); Glycerol-3-phosphate dehydrogenase [NAD(+)], cytoplasmic (GPD1, P21695); Phosphatidylglycerophosphatase and protein-tyrosine phosphatase 1 (PTPMT1, Q8WUK0); 1-acyl-sn-glycerol-3-phosphate acyltransferase epsilon (AGPAT5, Q9NUQ2)

## Metabolites
CDP-DG(18:1(11Z)/18:2(9Z,12Z)); CDP-DG(18:1(9Z)/22:6(4Z,7Z,10Z,13Z,16Z,19Z)); CL(18:1(11Z)/18:2(9Z,12Z)/18:1(9Z)/22:6(4Z,7Z,10Z,13Z,16Z,19Z)); Coenzyme A; Cytidine monophosphate; Cytidine triphosphate; Dihydroxyacetone phosphate; Glycerol 3-phosphate; Hydrogen Ion; LPA(18:1(11Z)/0:0); Linoleoyl-CoA; NAD; NADH; PA(18:1(11Z)/18:2(9Z,12Z)); PG(18:1(11Z)/18:2(9Z,12Z)); PGP(18:1(11Z)/18:2(9Z,12Z)); Phosphate; Pyrophosphate; Water; cis-Vaccenoyl-CoA

## References
PMID 16678169, PMID 21173190, PMID 22409430, PMID 18238778, PMID 16460752, PMID 24549054, PMID 7772607, PMID 14702039, PMID 17974005